Path2Models BMID000000141507: Ether lipid metabolism
Organism: Sulfolobus islandicus (strain M.16.4 / Kamchatka #3)
2 reactions and 1 gene.
The model assigns no subsystems; reactions are grouped by the KEGG pathway of their KEGG reaction, so a group may be only a fragment of its pathway. Arrows are two-way because the pipeline did not curate directions.

reaction | equation | compartment | EC | gene rule | PMID
MNXR17265_i: Plasmenylethanolamine ethanolamine phosphohydrolase | H(+) + phosphoethanolamine + 1-O-(alk-1-enyl)-2-O-acylglycerol <=> 1-(alk-1-enyl)-2-acyl-sn-glycero-3-phosphoethanolamine + H2O | intracellular | 3.1.4.3 | M164_RS03120 | -
MNXR17268_i: R07384 | H(+) + 1-(alk-1-enyl)-2-acyl-sn-glycero-3-phosphoethanolamine + CMP <=> 1-O-(alk-1-enyl)-2-O-acylglycerol + CDP-ethanolamine(1-) | intracellular | 2.7.8.1 | M164_RS03120 | -